# Ribosome biogenesis in eukaryotes - Corynebacterium pseudotuberculosis 258
KEGG pathway coe03008
Organism: Corynebacterium pseudotuberculosis 258 (Prokaryotes > Bacteria > Actinomycetota > Corynebacterium)
The steps and any description are KEGG's general ones. This genome's genes are matched to them by orthology.
Class: Genetic Information Processing > Translation

## Genes
* CP258_06920: ribonuclease III [K03685; EC 3.1.26.3]
* CP258_08330: oligoribonuclease [K13288; EC 3.1.-.-]
